A KEGG organism pathway
Organism: Bacillus sp. H15-1 (Prokaryotes > Bacteria > Bacilli > Bacillus)
Genes are placed on KEGG's reference pathway by orthology. The organism may not use every step.
Only part of this genome's gene assignments is listed here.

Reaction sequence 1 (genes listed for only part of it)
(1) Octanoyl-[acp] => [Lipoyl-carrier protein E2]-N6-octanoyl-L-lysine. Reaction R12427.
(2) [Lipoyl-carrier protein E2]-N6-octanoyl-L-lysine => Enzyme N6-(dihydrolipoyl)lysine. [Lipoyl-carrier protein E2]-N6-octanoyl-L-lysine + [Fe-S] cluster scaffold protein carrying a [4Fe-4S]2+ cluster + 2 S-Adenosyl-L-methionine + 2 Reduced [2Fe-2S] ferredoxin + 8 H+ <=> Enzyme N6-(dihydrolipoyl)lysine + [Fe-S] cluster scaffold protein + 2 Hydrogen sulfide + 4 Fe2+ + 2 L-Methionine + 2 5'-Deoxyadenosine + 2 Oxidized [2Fe-2S] ferredoxin (R12423, EC 2.8.1.8). Catalysed by lipoyl synthase: BSZ43_16890.
(3) From the substrate of step 1: Octanoyl-[acp] => [Glycine cleavage system H]-N6-octanoyl-L-lysine. Reaction R12428.
(4) [Glycine cleavage system H]-N6-octanoyl-L-lysine => Dihydrolipoylprotein. [Glycine cleavage system H]-N6-octanoyl-L-lysine + [Fe-S] cluster scaffold protein carrying a [4Fe-4S]2+ cluster + 2 S-Adenosyl-L-methionine + 2 Reduced [2Fe-2S] ferredoxin + 8 H+ <=> Dihydrolipoylprotein + [Fe-S] cluster scaffold protein + 2 Hydrogen sulfide + 4 Fe2+ + 2 L-Methionine + 2 5'-Deoxyadenosine + 2 Oxidized [2Fe-2S] ferredoxin (R12424, EC 2.8.1.8). Catalysed by lipoyl synthase: BSZ43_16890.

Further reactions
- (1R,6R)-6-Hydroxy-2-succinylcyclohexa-2,4-diene-1-carboxylate => 2-Succinylbenzoate. 2-Succinylbenzoate + H2O <=> (1R,6R)-6-Hydroxy-2-succinylcyclohexa-2,4-diene-1-carboxylate (R04031, EC 4.2.1.113). Catalysed by o-succinylbenzoate synthase: BSZ43_15925.
- 1,4-Dihydroxy-2-naphthoyl-CoA => 1,4-Dihydroxy-2-naphthoate. 1,4-Dihydroxy-2-naphthoyl-CoA + H2O <=> 1,4-Dihydroxy-2-naphthoate + CoA (R07262, EC 3.1.2.28). Catalysed by 1,4-dihydroxy-2-naphthoyl-CoA hydrolase: BSZ43_16565.
- 3-Ketoglutaryl-[acp] methyl ester => 3-Hydroxyglutaryl-[acp] methyl ester. 3-Ketoglutaryl-[acp] methyl ester + NADPH + H+ <=> 3-Hydroxyglutaryl-[acp] methyl ester + NADP+ (R10116, EC 1.1.1.100). Catalysed by 3-oxoacyl-[acyl-carrier protein] reductase: BSZ43_08860.
- 3-Ketopimeloyl-[acp] methyl ester => 3-Hydroxypimeloyl-[acp] methyl ester. 3-Ketopimeloyl-[acp] methyl ester + NADPH + H+ <=> 3-Hydroxypimeloyl-[acp] methyl ester + NADP+ (R10120, EC 1.1.1.100). Catalysed by 3-oxoacyl-[acyl-carrier protein] reductase: BSZ43_08860.
- 1-Deoxy-D-xylulose 5-phosphate + Iminoglycine + Thiocarboxy-[sulfur-carrier protein] => 2-[(2R,5Z)-2-Carboxy-4-methylthiazol-5(2H)-ylidene]ethyl phosphate. 1-Deoxy-D-xylulose 5-phosphate + Iminoglycine + Thiocarboxy-[sulfur-carrier protein] <=> 2-[(2R,5Z)-2-Carboxy-4-methylthiazol-5(2H)-ylidene]ethyl phosphate + Sulfur-carrier protein + 2 H2O (R10247, EC 2.8.1.10). Catalysed by thiazole synthase: BSZ43_06425.
- Thiamine => Thiamin diphosphate. ATP + Thiamine <=> AMP + Thiamin diphosphate (R00619, EC 2.7.6.2). Catalysed by thiamine pyrophosphokinase: BSZ43_08805.
- L-Valine <=> 3-Methyl-2-oxobutanoic acid. L-Valine + 2-Oxoglutarate <=> 3-Methyl-2-oxobutanoic acid + L-Glutamate (R01214, EC 2.6.1.42). Catalysed by branched-chain amino acid aminotransferase: BSZ43_14655.
- Precursor Z => Molybdopterin. Precursor Z + 2 Thiocarboxy-[sulfur-carrier protein] <=> Molybdopterin + 2 Sulfur-carrier protein (R09395, EC 2.8.1.12). Catalysed by molybdopterin synthase catalytic subunit: BSZ43_08035.

Name of this pathway: Biosynthesis of cofactors - Bacillus sp. H15-1
KEGG pathway bach01240
Class: Pathway map

Modules complete in this genome
- Menaquinone biosynthesis, chorismate (+ polyprenyl-PP) => menaquinol (M00116)
- Lipoic acid biosynthesis, animals and bacteria, octanoyl-ACP => dihydrolipoyl-H => dihydrolipoyl-E2 (M00883)
